One subsystem of Generated from BioCyc Pathway/Genome Database (streppneumo/isp), a genome-scale metabolic model of an organism or community that the file does not name: 3 reactions.
The model file names no subsystems; reactions are grouped by the subsystem or pathway that their identifiers have in BiGG, VMH, KEGG or MetaCyc, so a group may be only a fragment of its pathway.

reaction | equation | compartment | EC | gene rule | PMID
RXN-8629 | a [glycine-cleavage complex H protein] N6-dihydrolipoyl-L-lysine: + NAD+: C21H26N7O14P2 ⇌ a [glycine-cleavage complex H protein] N6-lipoyl-L-lysine: + NADH: C21H27N7O14P2 + H+: H | CCO-CYTOSOL | - | - | -
P-protein | glycine: C2H5NO2 + a [glycine-cleavage complex H protein] N6-lipoyl-L-lysine: ⇌ a [glycine-cleavage complex H protein] N6-aminomethyldihydrolipoyl-L-lysine: + CO2: CO2 | CCO-CYTOSOL | - | - | -
S-aminomethyldihydrolipoylprotein:(6S)-tetrahydrofolate aminomethyltransferase (ammonia-forming) | a [glycine-cleavage complex H protein] N6-aminomethyldihydrolipoyl-L-lysine: + tetrahydrofolate: C19H21N7O6 ⇌ a [glycine-cleavage complex H protein] N6-dihydrolipoyl-L-lysine: + 5,10-methylenetetrahydrofolate: C20H21N7O6 + ammonia: H3N | CCO-CYTOSOL | - | - | -

Subsystem: glycine biosynthesis II